One subsystem of Pseudomonas_aeruginosa_H5708_SEED_model (liaochen1988/Source_code_for_Pseudomonas_Metabolomics_Paper), a genome-scale metabolic model of Pseudomonas aeruginosa: 15 reactions and 18 genes.
The model file names no subsystems; reactions are grouped by the subsystem or pathway that their identifiers have in BiGG, VMH, KEGG or MetaCyc, so a group may be only a fragment of its pathway.

- H2O + NAD + L-Lactaldehyde <=> NADH + 2 H+ + L-Lactate in the cytosol_0. (S)-lactaldehyde:NAD+ oxidoreductase (EC 1.2.1.-, 1.2.1.21, 1.2.1.22), encoded by fig|287.6619.peg.4201.
- 2 Cytochrome c3+ + L-Lactate <=> Pyruvate + 2 H+ + 2 Cytochrome c2+ in the cytosol_0. (S)-Lactate:ferricytochrome-c 2-oxidoreductase (EC 1.1.2.3), encoded by fig|287.6619.peg.5080 or fig|287.6619.peg.2745.
- 2 Cytochrome c3+ + D-Lactate <=> Pyruvate + 2 H+ + 2 Cytochrome c2+ in the cytosol_0. Lactate ferricytochrome c 2 oxidoreductase (EC 1.1.2.4), encoded by fig|287.6619.peg.4296.
- H2O + NAD + 2-Oxopropanal <=> NADH + Pyruvate + 2 H+ in the cytosol_0. Pyruvaldehyde:NAD+ oxidoreductase (EC 1.2.1.22, 1.2.1.23, 1.2.1.3), encoded by fig|287.6619.peg.2940 or fig|287.6619.peg.3958.
- H2O + ATP + Pyruvate => Phosphate + AMP + Phosphoenolpyruvate + 3 H+ in the cytosol_0. ATP:pyruvate,water phosphotransferase (EC 2.7.9.2), encoded by fig|287.6619.peg.3430.
- Phosphate + Oxaloacetate + H+ <=> H2O + CO2 + Phosphoenolpyruvate in the cytosol_0. phosphate oxaloacetate carboxy lyase adding phosphatephosphoenolpyruvate forming (EC 4.1.1.31), encoded by fig|287.6619.peg.1315.
- NAD + D-Lactate <=> NADH + Pyruvate + H+ in the cytosol_0. Lactate NAD oxidoreductase (EC 1.1.1.28), encoded by fig|287.6619.peg.4296 or fig|287.6619.peg.4296.
- H2O + NAD + D-Lactaldehyde <=> NADH + 2 H+ + D-Lactate in the cytosol_0. Lactaldehyde NAD 2 oxidoreductase (EC 1.2.1.23), encoded by fig|287.6619.peg.3958 or fig|287.6619.peg.2940.
- PPi + Acetate <=> Phosphate + Acetylphosphate in the cytosol_0. diphosphate acetate phosphotransferase (EC 2.7.2.12), encoded by fig|287.6619.peg.5506.
- H2O + (R)-S-Lactoylglutathione => GSH + H+ + D-Lactate in the cytosol_0. S Lactoylglutathione hydrolase (EC 3.1.2.6), encoded by fig|287.6619.peg.3380.
- (R)-S-Lactoylglutathione <=> GSH + 2-Oxopropanal in the cytosol_0. S Lactoylglutathione methylglyoxal lyase isomerizing (EC 4.4.1.5), encoded by fig|287.6619.peg.5433 or fig|287.6619.peg.4507 or fig|287.6619.peg.1482.
- H2O + Acetyl-CoA + Glyoxalate => CoA + H+ + L-Malate in the cytosol_0. acetyl CoA glyoxylate C acetyltransferase thioester hydrolysing carboxymethyl forming (EC 2.3.3.9, 4.1.3.2), encoded by fig|287.6619.peg.529.
- FAD + H+ + L-Malate <=> Oxaloacetate + FADH2 in the cytosol_0. (S)-Malate:(acceptor) oxidoreductase (EC 1.1.5.4), encoded by fig|287.6619.peg.1534 or fig|287.6619.peg.4929.
- NAD + L-Malate => NADH + CO2 + Pyruvate in the cytosol_0. S malate NAD oxidoreductase decarboxylating (EC 1.1.1.38, 1.1.1.39), encoded by fig|287.6619.peg.1515.
- NADP + L-Malate => NADPH + CO2 + Pyruvate in the cytosol_0. (S)-Malate:NADP+ oxidoreductase(oxaloacetate-decarboxylating) (EC 1.1.1.40), encoded by fig|287.6619.peg.5368.

Subsystem: Pyruvate metabolism